One subsystem of Generated by homology with MetaCyc database (JunGeng/Microbiota-D3), a genome-scale metabolic model of Anaerostipes caccae L1-92: 3 reactions and 4 genes.

reaction | equation | compartment | EC | gene rule | PMID
glucose-1-phosphate thymidylyltransferase;dTDP-glucose pyrophosphorylase | alpha-D-glucopyranose 1-phosphate + H+ + dTTP → dTDP-alpha-D-glucose + diphosphate | system | 2.7.7.24 | WP_006566847.1 or WP_006568204.1 | -
dTDP-glucose 4,6-dehydratase;dTDP-D-glucose 4,6-dehydratase;dTDP-glucose-4,6-dehydratase | dTDP-alpha-D-glucose → dTDP-4-dehydro-6-deoxy-alpha-D-glucopyranose + H2O | system | 4.2.1.46 | WP_006568205.1 | -
dTDP-4-dehydro-6-deoxy-alpha-D-glucose 3,5-epimerase;dTDP-4-dehydrorhamnose 3,5-epimerase;dTDP-4-keto-6-deoxyglucose 3,5-epimerase;dTDP-4-dehydro-6-deoxy-glucose-3,5-epimerase;dTDP-alpha-L-rhamnose synthase | dTDP-4-dehydro-6-deoxy-alpha-D-glucopyranose → dTDP-4-dehydro-beta-L-rhamnose | system | 5.1.3.13 | rfbC | -

Subsystem: dTDP-L-daunosamine biosynthesis